AGORA 1.03 Lactobacillus helveticus DSM 20075: Purine synthesis
Organism: Lactobacillus helveticus DSM 20075
11 reactions and 13 genes.

reaction | equation | compartment | EC | gene rule | PMID
ADSL1r: adenylsuccinate lyase | N6-(1,2-Dicarboxyethyl)-AMP ⇌ AMP + Fumarate | cytosol | 4.3.2.2 | 585520.4.peg.113 | -
ADSL2r: adenylosuccinate lyase | (S)-2-[5-Amino-1-(5-phospho-D-ribosyl)imidazole-4-carboxamido]succinate ⇌ 5-Amino-1-(5-Phospho-D-ribosyl)imidazole-4-carboxamide + Fumarate | cytosol | 4.3.2.2 | 585520.4.peg.113 | -
AICART: Phosphoribosylaminoimidazolecarboxamide Formyltransferase | 10-Formyltetrahydrofolate + 5-Amino-1-(5-Phospho-D-ribosyl)imidazole-4-carboxamide ⇌ 5-Formamido-1-(5-phospho-D-ribosyl)imidazole-4-carboxamide + 5,6,7,8-Tetrahydrofolate | cytosol | 2.1.2.3 | 585520.4.peg.1221 | -
IMPC: IMP Cyclohydrolase | H2O + IMP ⇌ 5-Formamido-1-(5-phospho-D-ribosyl)imidazole-4-carboxamide | cytosol | 2.1.2.3, 3.5.4.10 | 585520.4.peg.1221 | -
GLUPRT: Glutamine Phosphoribosyldiphosphate Amidotransferase | L-glutamine + H2O + 5-Phospho-alpha-D-ribose 1-diphosphate → L-glutamate(1-) + Diphosphate + 5-Phospho-beta-D-ribosylamine | cytosol | 2.4.2.14 | 585520.4.peg.1223 | -
PRAGS: phosphoribosylglycinamide synthetase | ATP + Glycine + 5-Phospho-beta-D-ribosylamine → ADP + N1-(5-Phospho-D-ribosyl)glycinamide + H+ + phosphate | cytosol | - | 585520.4.peg.1220 or 585520.4.peg.1364 or 585520.4.peg.1367 | -
GARFTi: phosphoribosylglycinamide formyltransferase, irreversible | 10-Formyltetrahydrofolate + N1-(5-Phospho-D-ribosyl)glycinamide → N2-Formyl-N1-(5-phospho-D-ribosyl)glycinamide + H+ + 5,6,7,8-Tetrahydrofolate | cytosol | - | 585520.4.peg.1221 | -
PRFGS: Phosphoribosylformylglycinamidine Synthase | ATP + N2-Formyl-N1-(5-phospho-D-ribosyl)glycinamide + L-glutamine + H2O → ADP + 2-(Formamido)-N1-(5-phospho-D-ribosyl)acetamidine + L-glutamate(1-) + H+ + phosphate | cytosol | 6.3.5.3 | 585520.4.peg.1224 or (585520.4.peg.1225 and 585520.4.peg.1226) | -
PRAIS: phosphoribosylaminoimidazole synthase | ATP + 2-(Formamido)-N1-(5-phospho-D-ribosyl)acetamidine → ADP + 5-amino-1-(5-phospho-D-ribosyl)imidazole + 2 H+ + phosphate | cytosol | 6.3.3.1 | 585520.4.peg.1222 | -
AIRC4: Phosphoribosylaminoimidazole carboxylase | 5-amino-1-(5-phospho-D-ribosyl)imidazole + ATP + Bicarbonate → 5-amino-1-(5-phospho-D-ribosyl)imidazole-4-carboxylate + ADP + H+ + phosphate | cytosol | - | 585520.4.peg.1228 and 585520.4.peg.1229 | -
PRASCSi: phosphoribosylaminoimidazolesuccinocarboxamide synthase | 5-amino-1-(5-phospho-D-ribosyl)imidazole-4-carboxylate + L-aspartate(1-) + ATP → (S)-2-[5-Amino-1-(5-phospho-D-ribosyl)imidazole-4-carboxamido]succinate + ADP + H+ + phosphate | cytosol | 6.3.2.6 | 585520.4.peg.1227 | -